A KEGG organism pathway
Organism: Flaviflexus salsibiostraticola (Prokaryotes > Bacteria > Actinomycetota > Flaviflexus) (part 2 of 2)
Derived from the reference map by orthology, which does not show that the pathway is active here.

Further reactions
* D-Mannose 1-phosphate <=> GDP-mannose. GTP + D-Mannose 1-phosphate <=> Diphosphate + GDP-mannose (R00885, EC 2.7.7.13). Catalysed by mannose-1-phosphate guanylyltransferase: EJO69_04585.
* Anthraniloyl-CoA <=> 2-Methylquinolin-4-ol. Anthraniloyl-CoA + 2 Malonyl-CoA <=> 2-Methylquinolin-4-ol + 3 CO2 + 3 CoA (R12049, EC 2.3.1.-). Catalysed by acyl carrier protein: EJO69_00745.
* Indoleglycerol phosphate <=> Indole. Indoleglycerol phosphate <=> Indole + D-Glyceraldehyde 3-phosphate (R02340, EC 4.2.1.20). Catalysed by tryptophan synthase alpha chain: EJO69_03190; tryptophan synthase beta chain: trpB.
* L-Methionine <=> S-Adenosyl-L-methionine. Orthophosphate + Diphosphate + S-Adenosyl-L-methionine <=> ATP + L-Methionine + H2O (R00177, EC 2.5.1.6). Catalysed by S-adenosylmethionine synthetase: EJO69_02375.
* Fe-coproporphyrin III <=> Heme. Fe-coproporphyrin III + 2 S-Adenosyl-L-methionine <=> Heme + 2 CO2 + 2 5'-Deoxyadenosine + 2 L-Methionine (R12002, EC 1.3.98.6). Catalysed by AdoMet-dependent heme synthase: EJO69_08125.
* L-Arogenate <=> L-Phenylalanine. L-Arogenate <=> L-Phenylalanine + H2O + CO2 (R00691, EC 4.2.1.51). Catalysed by prephenate dehydratase: pheA.
* trans,trans-Farnesyl diphosphate <=> di-trans,poly-cis-Undecaprenyl diphosphate. trans,trans-Farnesyl diphosphate + 8 Isopentenyl diphosphate <=> di-trans,poly-cis-Undecaprenyl diphosphate + 8 Diphosphate (R06447, EC 2.5.1.31). Catalysed by undecaprenyl diphosphate synthase: EJO69_03600.
* Acetyl-CoA <=> Malonyl-CoA. ATP + Acetyl-CoA + HCO3- <=> ADP + Orthophosphate + Malonyl-CoA (R00742, EC 6.4.1.2). Catalysed by acetyl-CoA/propionyl-CoA/long-chain acyl-CoA carboxylase, biotin carboxylase, biotin carboxyl carrier protein: EJO69_07560.
* Acetate <=> Acetyl-CoA. ATP + Acetate + CoA <=> AMP + Diphosphate + Acetyl-CoA (R00235, EC 6.2.1.1). Catalysed by acetyl-CoA synthetase: acs (EJO69_01905).
* Malonyl-CoA <=> Dodecanoyl-[acyl-carrier protein]. Malonyl-CoA + Acetyl-CoA <=> Dodecanoyl-[acyl-carrier protein] (R11671). Catalysed by 3-oxoacyl-[acyl-carrier protein] reductase: EJO69_01685, EJO69_03440, EJO69_08560.
* L-Aspartate <=> Oxaloacetate. L-Aspartate + 2-Oxoglutarate <=> Oxaloacetate + L-Glutamate (R00355, EC 2.6.1.1). Catalysed by aspartate aminotransferase: EJO69_11795.
* Phosphoenolpyruvate + Glycerone <=> Pyruvate + Glycerone phosphate (R01012, EC 2.7.1.121). Catalysed by phosphoenolpyruvate---glycerone phosphotransferase subunit DhaK: dhaK (EJO69_05020), dhaK (EJO69_06530), EJO69_09995.
* Glycerone phosphate <=> sn-Glycerol 1-phosphate. sn-Glycerol 1-phosphate + NAD+ <=> Glycerone phosphate + NADH + H+ (R05679, EC 1.1.1.261). Catalysed by glycerol-1-phosphate dehydrogenase [NAD(P)+]: EJO69_06470, EJO69_06605.
* Glycerone phosphate <=> sn-Glycerol 1-phosphate. sn-Glycerol 1-phosphate + NADP+ <=> Glycerone phosphate + NADPH + H+ (R05680, EC 1.1.1.261). Catalysed by glycerol-1-phosphate dehydrogenase [NAD(P)+]: EJO69_06470, EJO69_06605.
* Pyruvate <=> Phosphoenolpyruvate. ATP + Pyruvate <=> ADP + Phosphoenolpyruvate (R00200, EC 2.7.1.40). Catalysed by pyruvate kinase: pyk (EJO69_03180).
* Pyruvate <=> Acetyl-CoA. Pyruvate + CoA + NAD+ <=> Acetyl-CoA + CO2 + NADH + H+ (R00209, EC 1.2.1.104). Catalysed by pyruvate dehydrogenase E1 component: aceE (EJO69_00775); dihydrolipoyl dehydrogenase: lpdA; pyruvate dehydrogenase E2 component (dihydrolipoyllysine-residue acetyltransferase): sucB (EJO69_01130), EJO69_06505.
* Oxaloacetate <=> Phosphoenolpyruvate. GTP + Oxaloacetate <=> GDP + Phosphoenolpyruvate + CO2 (R00431, EC 4.1.1.32). Catalysed by phosphoenolpyruvate carboxykinase (GTP): EJO69_07090.
* Oxaloacetate <=> Phosphoenolpyruvate. ITP + Oxaloacetate <=> IDP + Phosphoenolpyruvate + CO2 (R00726, EC 4.1.1.32). Catalysed by phosphoenolpyruvate carboxykinase (GTP): EJO69_07090.
* L-Tyrosine <=> 3-(4-Hydroxyphenyl)pyruvate. L-Tyrosine + 2-Oxoglutarate <=> 3-(4-Hydroxyphenyl)pyruvate + L-Glutamate (R00734, EC 2.6.1.1, 2.6.1.9). Catalysed by aspartate aminotransferase: EJO69_11795; histidinol-phosphate aminotransferase: EJO69_03575, hisC.
* Isopentenyl diphosphate + Geranyl diphosphate <=> 2-cis,6-trans-Farnesyl diphosphate. Geranyl diphosphate + Isopentenyl diphosphate <=> 2-cis,6-trans-Farnesyl diphosphate + Diphosphate (R08528, EC 2.5.1.68). Catalysed by short-chain Z-isoprenyl diphosphate synthase: EJO69_10655.
* Dimethylallyl diphosphate <=> tRNA containing 6-isopentenyladenosine. Dimethylallyl diphosphate + tRNA adenine <=> Diphosphate + tRNA containing 6-isopentenyladenosine (R01122, EC 2.5.1.75). Catalysed by tRNA dimethylallyltransferase: miaA (EJO69_00385).
* Dimethylallyl diphosphate <=> 1-Hydroxy-2-methyl-2-butenyl 4-diphosphate. Dimethylallyl diphosphate + 2 Oxidized ferredoxin + H2O <=> 1-Hydroxy-2-methyl-2-butenyl 4-diphosphate + 2 Reduced ferredoxin + 2 H+ (R08210, EC 1.17.7.4). Catalysed by 4-hydroxy-3-methylbut-2-en-1-yl diphosphate reductase: EJO69_10675.
* Diacetyl <=> (S)-Acetoin. Diacetyl + NADH + H+ <=> (S)-Acetoin + NAD+ (R09078, EC 1.1.1.304). Catalysed by meso-butanediol dehydrogenase / (S,S)-butanediol dehydrogenase / diacetyl reductase: EJO69_04380.
* 2-Oxoglutarate <=> Succinyl-CoA. 2-Oxoglutarate + CoA + NAD+ <=> Succinyl-CoA + CO2 + NADH + H+ (R08549, EC 1.2.1.105). Catalysed by dihydrolipoyl dehydrogenase: lpdA; multifunctional 2-oxoglutarate metabolism enzyme: EJO69_06090.
* L-Glutamate <=> 2-Oxoglutarate. 2 L-Glutamate + NADP+ <=> L-Glutamine + 2-Oxoglutarate + NADPH + H+ (R00114, EC 1.4.1.13). Catalysed by glutamate synthase (NADPH) large chain: EJO69_04995; glutamate synthase (NADPH) small chain: EJO69_05000.
* L-Glutamate <=> L-Glutamyl 5-phosphate. ATP + L-Glutamate <=> ADP + L-Glutamyl 5-phosphate (R00239, EC 2.7.2.11). Catalysed by glutamate 5-kinase: EJO69_04015.
* L-Glutamate <=> N-Acetyl-L-glutamate. Acetyl-CoA + L-Glutamate <=> CoA + N-Acetyl-L-glutamate (R00259, EC 2.3.1.1). Catalysed by amino-acid N-acetyltransferase: EJO69_06385.
* N-Acetyl-L-glutamate <=> N-Acetyl-L-glutamate 5-phosphate. ATP + N-Acetyl-L-glutamate <=> ADP + N-Acetyl-L-glutamate 5-phosphate (R02649, EC 2.7.2.8). Catalysed by acetylglutamate kinase: argB (EJO69_03410).
* Uroporphyrinogen I <=> Coproporphyrinogen I. Uroporphyrinogen I <=> Coproporphyrinogen I + 4 CO2 (R04972, EC 4.1.1.37). Catalysed by uroporphyrinogen decarboxylase: hemE.
* Coproporphyrinogen III <=> Coproporphyrin III. Coproporphyrinogen III + 3 Oxygen <=> Coproporphyrin III + 3 Hydrogen peroxide (R04178, EC 1.3.3.15). Catalysed by protoporphyrinogen/coproporphyrinogen III oxidase: EJO69_07195.
* Heme <=> Heme O. Heme + H2O + trans,trans-Farnesyl diphosphate <=> Heme O + Diphosphate (R07411, EC 2.5.1.141). Catalysed by heme o synthase: EJO69_03040.
* Heme O <=> Heme A. Heme O + H2O + 2 Acceptor <=> Heme A + 2 Reduced acceptor (R07412, EC 1.17.99.9). Catalysed by heme a synthase: EJO69_01755.
* 3-Phospho-D-glycerate <=> 3-Phospho-D-glyceroyl phosphate. ATP + 3-Phospho-D-glycerate <=> ADP + 3-Phospho-D-glyceroyl phosphate (R01512, EC 2.7.2.3). Catalysed by phosphoglycerate kinase: EJO69_03075.
* 3-Phospho-D-glycerate <=> 3-Phosphonooxypyruvate. 3-Phospho-D-glycerate + NAD+ <=> 3-Phosphonooxypyruvate + NADH + H+ (R01513, EC 1.1.1.95). Catalysed by D-3-phosphoglycerate dehydrogenase / 2-oxoglutarate reductase: EJO69_00430, EJO69_01680, EJO69_02245, EJO69_06565.
* L-Serine <=> Pyruvate. L-Serine <=> Pyruvate + Ammonia (R00220, EC 4.3.1.17, 4.3.1.19). Catalysed by L-serine dehydratase: EJO69_08100; threonine dehydratase: ilvA (EJO69_08430).
* L-Serine <=> O-Phospho-L-serine. O-Phospho-L-serine + H2O <=> L-Serine + Orthophosphate (R00582, EC 3.1.3.3). Catalysed by phosphoserine phosphatase: serB (EJO69_01495).
* O-Phospho-L-serine <=> 3-Phosphonooxypyruvate. O-Phospho-L-serine + 2-Oxoglutarate <=> 3-Phosphonooxypyruvate + L-Glutamate (R04173, EC 2.6.1.52). Catalysed by phosphoserine aminotransferase: EJO69_09650.
* L-Cystathionine <=> L-Homocysteine. L-Cystathionine + H2O <=> L-Homocysteine + Ammonia + Pyruvate (R01286, EC 4.4.1.13). Catalysed by cysteine-S-conjugate beta-lyase: EJO69_04245.
* 2-(2'-Methylthio)ethylmalic acid <=> 3-(2'-Methylthio)ethylmalic acid (R08620, EC 4.2.1.170). Catalysed by 3-isopropylmalate/(R)-2-methylmalate dehydratase large subunit: leuC.
* 2-Oxo-5-methylthiopentanoic acid <=> Homomethionine. 2-Oxo-5-methylthiopentanoic acid + L-Amino acid <=> Homomethionine + 2-Oxo acid (R08622, EC 2.6.1.-). Catalysed by branched-chain amino acid aminotransferase: EJO69_05475.
* L-Homocysteine <=> L-Methionine. 5-Methyltetrahydropteroyltri-L-glutamate + L-Homocysteine <=> Tetrahydropteroyltri-L-glutamate + L-Methionine (R04405, EC 2.1.1.14). Catalysed by 5-methyltetrahydropteroyltriglutamate--homocysteine methyltransferase: EJO69_07345, EJO69_10885.
* D-Glycerate <=> 2-Phospho-D-glycerate. D-Glycerate + ATP <=> 2-Phospho-D-glycerate + ADP (R08572, EC 2.7.1.165). Catalysed by glycerate 2-kinase: EJO69_00270, EJO69_01175.
* 2-Phospho-D-glycerate <=> Phosphoenolpyruvate. 2-Phospho-D-glycerate <=> Phosphoenolpyruvate + H2O (R00658, EC 4.2.1.11). Catalysed by enolase 1/2/3: EJO69_05390, EJO69_10500.
* 2-Phospho-D-glycerate <=> 3-Phospho-D-glycerate (R01518, EC 5.4.2.11). Catalysed by 2,3-bisphosphoglycerate-dependent phosphoglycerate mutase: EJO69_09285.
* Ammonia <=> Carbamoyl phosphate. ATP + Ammonia + HCO3- <=> ADP + Carbamoyl phosphate + H2O (R00150, EC 2.7.2.2). Catalysed by carbamate kinase: arcC (EJO69_10270).
* Ammonia <=> L-Glutamine. L-Glutamine + H2O <=> L-Glutamate + Ammonia (R00256, EC 3.5.1.2, 6.3.5.5). Catalysed by carbamoyl-phosphate synthase large subunit: EJO69_02345; carbamoyl-phosphate synthase small subunit: EJO69_02340; phosphoribosylformylglycinamidine synthase subunit PurQ / glutaminase: purQ (EJO69_07070).
* L-Proline <=> (S)-1-Pyrroline-5-carboxylate. L-Proline + NAD+ <=> (S)-1-Pyrroline-5-carboxylate + NADH + H+ (R01248, EC 1.5.1.2). Catalysed by pyrroline-5-carboxylate reductase: proC (EJO69_05075).
* L-Proline <=> (S)-1-Pyrroline-5-carboxylate. L-Proline + NADP+ <=> (S)-1-Pyrroline-5-carboxylate + NADPH + H+ (R01251, EC 1.5.1.2). Catalysed by pyrroline-5-carboxylate reductase: proC.
* L-Proline <=> (S)-1-Pyrroline-5-carboxylate. L-Proline + Quinone <=> (S)-1-Pyrroline-5-carboxylate + Hydroquinone (R01253, EC 1.5.5.2). Catalysed by RHH-type transcriptional regulator, proline utilization regulon repressor / proline dehydrogenase / delta 1-pyrroline-5-carboxylate dehydrogenase: EJO69_04660.
* ATP + Glycerol <=> ADP + sn-Glycerol 3-phosphate (R00847, EC 2.7.1.30). Catalysed by glycerol kinase: glpK (EJO69_06395), glpK (EJO69_06465), EJO69_11945.
* Links sn-Glycerol 3-phosphate and Glycerol. sn-Glycerol 3-phosphate + H2O <=> Glycerol + Orthophosphate (R00841, EC 3.1.3.21). Catalysed by glycerol-1-phosphatase: EJO69_03275.
* Phosphatidate <=> CDP-diacylglycerol. CTP + Phosphatidate <=> Diphosphate + CDP-diacylglycerol (R01799, EC 2.7.7.41). Catalysed by phosphatidate cytidylyltransferase: EJO69_00150.
* Phosphatidate <=> 1-Acyl-sn-glycerol 3-phosphate. Phosphatidate + CoA <=> 1-Acyl-sn-glycerol 3-phosphate + Acyl-CoA (R02241, EC 2.3.1.51). Catalysed by 1-acyl-sn-glycerol-3-phosphate acyltransferase: EJO69_09595.
* 1,2-Diacyl-sn-glycerol <=> Phosphatidate. ATP + 1,2-Diacyl-sn-glycerol <=> ADP + Phosphatidate (R02240, EC 2.7.1.107). Catalysed by diacylglycerol kinase (ATP): EJO69_02545, EJO69_08855.
* ADP <=> ATP. ATP + NDP <=> ADP + Nucleoside triphosphate (R00331, EC 2.7.4.6). Catalysed by nucleoside-diphosphate kinase: EJO69_05025.
* L-Glutamate 5-semialdehyde <=> L-Glutamyl 5-phosphate. L-Glutamate 5-semialdehyde + Orthophosphate + NADP+ <=> L-Glutamyl 5-phosphate + NADPH + H+ (R03313, EC 1.2.1.41). Catalysed by glutamate-5-semialdehyde dehydrogenase: EJO69_03980.
* L-Ornithine <=> L-Proline. L-Ornithine <=> L-Proline + Ammonia (R00671, EC 4.3.1.12). Catalysed by ornithine cyclodeaminase: EJO69_00320.
* sn-Glycerol 3-phosphate <=> Glycerone phosphate. sn-Glycerol 3-phosphate + NAD+ <=> Glycerone phosphate + NADH + H+ (R00842, EC 1.1.1.94). Catalysed by glycerol-3-phosphate dehydrogenase (NAD(P)+): EJO69_06550, EJO69_06585.
* sn-Glycerol 3-phosphate <=> Glycerone phosphate. sn-Glycerol 3-phosphate + NADP+ <=> Glycerone phosphate + NADPH + H+ (R00844, EC 1.1.1.94). Catalysed by glycerol-3-phosphate dehydrogenase (NAD(P)+): EJO69_06550, EJO69_06585.
* sn-Glycerol 3-phosphate <=> Glycerone phosphate. sn-Glycerol 3-phosphate + FAD <=> Glycerone phosphate + FADH2 (R00848, EC 1.1.5.3). Catalysed by glycerol-3-phosphate dehydrogenase: EJO69_05445, glpA (EJO69_06660), EJO69_11950; glycerol-3-phosphate dehydrogenase subunit B: glpB (EJO69_06665); glycerol-3-phosphate dehydrogenase subunit C: EJO69_06670.
* D-Ribulose 5-phosphate <=> D-Xylulose 5-phosphate (R01529, EC 5.1.3.1). Catalysed by ribulose-phosphate 3-epimerase: rpe (EJO69_02400).
* 2-Polyprenyl-6-methoxy-1,4-benzoquinone <=> 2-Polyprenyl-3-methyl-6-methoxy-1,4-benzoquinone. 2-Polyprenyl-6-methoxy-1,4-benzoquinone + S-Adenosyl-L-methionine <=> 2-Polyprenyl-3-methyl-6-methoxy-1,4-benzoquinone + S-Adenosyl-L-homocysteine (R08774). Catalysed by demethylmenaquinone methyltransferase / 2-methoxy-6-polyprenyl-1,4-benzoquinol methylase: EJO69_06245.
* D-Fructose 6-phosphate <=> D-Fructose 1,6-bisphosphate. ATP + D-Fructose 6-phosphate <=> ADP + D-Fructose 1,6-bisphosphate (R00756, EC 2.7.1.11). Catalysed by 6-phosphofructokinase 1: EJO69_04635.
* D-Fructose 1,6-bisphosphate <=> Glycerone phosphate + D-Glyceraldehyde 3-phosphate (R01068, EC 4.1.2.13). Catalysed by fructose-bisphosphate aldolase, class II: EJO69_03515, EJO69_07140.
* D-Glyceraldehyde 3-phosphate <=> Glycerone phosphate (R01015, EC 5.3.1.1). Catalysed by triosephosphate isomerase (TIM): EJO69_03070, EJO69_06480.
* D-Glyceraldehyde 3-phosphate <=> 3-Phospho-D-glyceroyl phosphate. D-Glyceraldehyde 3-phosphate + Orthophosphate + NAD+ <=> 3-Phospho-D-glyceroyl phosphate + NADH + H+ (R01061, EC 1.2.1.12). Catalysed by glyceraldehyde 3-phosphate dehydrogenase (phosphorylating): gap (EJO69_03080).
* D-Glyceraldehyde 3-phosphate + D-Fructose 6-phosphate <=> D-Erythrose 4-phosphate + D-Xylulose 5-phosphate. D-Fructose 6-phosphate + D-Glyceraldehyde 3-phosphate <=> D-Erythrose 4-phosphate + D-Xylulose 5-phosphate (R01067, EC 2.2.1.1). Catalysed by transketolase: EJO69_03045, EJO69_06450, EJO69_06455.
* D-Glyceraldehyde 3-phosphate + Sedoheptulose 7-phosphate <=> D-Xylulose 5-phosphate + D-Ribose 5-phosphate. Sedoheptulose 7-phosphate + D-Glyceraldehyde 3-phosphate <=> D-Ribose 5-phosphate + D-Xylulose 5-phosphate (R01641, EC 2.2.1.1). Catalysed by transketolase: EJO69_03045, EJO69_06450, EJO69_06455.
* D-Ribose 5-phosphate <=> 5-Phospho-alpha-D-ribose 1-diphosphate. ATP + D-Ribose 5-phosphate <=> AMP + 5-Phospho-alpha-D-ribose 1-diphosphate (R01049, EC 2.7.6.1). Catalysed by ribose-phosphate pyrophosphokinase: EJO69_10475.
* D-Ribose 5-phosphate <=> D-Ribulose 5-phosphate (R01056, EC 5.3.1.6). Catalysed by ribose 5-phosphate isomerase B: EJO69_05225, EJO69_06850.
* D-Glyceraldehyde 3-phosphate + Sedoheptulose 7-phosphate <=> D-Erythrose 4-phosphate + D-Fructose 6-phosphate. Sedoheptulose 7-phosphate + D-Glyceraldehyde 3-phosphate <=> D-Erythrose 4-phosphate + D-Fructose 6-phosphate (R08575, EC 2.2.1.2). Catalysed by transaldolase: tal (EJO69_03050), EJO69_03500.
* D-Fructose 6-phosphate <=> D-Fructose 1,6-bisphosphate. D-Fructose 1,6-bisphosphate + H2O <=> D-Fructose 6-phosphate + Orthophosphate (R00762, EC 3.1.3.11). Catalysed by fructose-1,6-bisphosphatase I: EJO69_12220.
* D-Fructose 6-phosphate <=> D-Fructose 1,6-bisphosphate. Diphosphate + D-Fructose 6-phosphate <=> Orthophosphate + D-Fructose 1,6-bisphosphate (R00764, EC 2.7.1.90). Catalysed by diphosphate-dependent phosphofructokinase: EJO69_01275.
* L-2-Aminoadipate <=> 2-Oxoadipate. L-2-Aminoadipate + 2-Oxoglutarate <=> 2-Oxoadipate + L-Glutamate (R01939, EC 2.6.1.39). Catalysed by 2-aminoadipate transaminase: EJO69_08220.
* 2-Oxoadipate <=> Glutaryl-CoA. 2-Oxoadipate + CoA + NAD+ <=> Glutaryl-CoA + CO2 + NADH + H+ (R01933, EC 1.2.1.-). Catalysed by dihydrolipoyl dehydrogenase: lpdA.
* Indole <=> L-Tryptophan. L-Serine + Indole <=> L-Tryptophan + H2O (R00674, EC 4.2.1.20). Catalysed by tryptophan synthase alpha chain: EJO69_03190; tryptophan synthase beta chain: trpB.
* meso-2,6-Diaminoheptanedioate <=> L-2-Amino-6-oxoheptanedioate. meso-2,6-Diaminoheptanedioate + NADP+ + H2O <=> L-2-Amino-6-oxoheptanedioate + Ammonia + NADPH + H+ (R02755, EC 1.4.1.16). Catalysed by diaminopimelate dehydrogenase: EJO69_11145.
* L-Arginine <=> L-Citrulline. L-Arginine + H2O <=> L-Citrulline + Ammonia (R00552, EC 3.5.3.6). Catalysed by arginine deiminase: EJO69_10260.
* Propanoyl-CoA <=> (S)-Methylmalonyl-CoA. ATP + Propanoyl-CoA + HCO3- <=> ADP + Orthophosphate + (S)-Methylmalonyl-CoA (R01859, EC 6.4.1.3). Catalysed by propionyl-CoA carboxylase beta subunit: EJO69_07565; acetyl-CoA/propionyl-CoA/long-chain acyl-CoA carboxylase, biotin carboxylase, biotin carboxyl carrier protein: EJO69_07560.
* Prephenate <=> 3-(4-Hydroxyphenyl)pyruvate. Prephenate + NAD+ <=> 3-(4-Hydroxyphenyl)pyruvate + CO2 + NADH + H+ (R01728, EC 1.3.1.12). Catalysed by prephenate dehydrogenase: EJO69_03010.
* Isocitrate <=> Oxalosuccinate. Isocitrate + NADP+ <=> Oxalosuccinate + NADPH + H+ (R01899, EC 1.1.1.42). Catalysed by isocitrate dehydrogenase: EJO69_11180.
* Oxalosuccinate <=> 2-Oxoglutarate. Oxalosuccinate <=> 2-Oxoglutarate + CO2 (R00268, EC 1.1.1.42). Catalysed by isocitrate dehydrogenase: EJO69_11180.
* (S)-Malate <=> Fumarate. (S)-Malate <=> Fumarate + H2O (R01082, EC 4.2.1.2). Catalysed by fumarate hydratase, class II: EJO69_00120.
* D-Glucose 1-phosphate <=> alpha-D-Glucose 6-phosphate (R00959, EC 5.4.2.2). Catalysed by phosphoglucomutase: EJO69_07895.
* alpha-D-Glucose 6-phosphate <=> beta-D-Glucose 6-phosphate (R02739, EC 5.3.1.9). Catalysed by glucose-6-phosphate isomerase: EJO69_04625.
* beta-D-Glucose 6-phosphate <=> D-Glucono-1,5-lactone 6-phosphate. beta-D-Glucose 6-phosphate + NADP+ <=> D-Glucono-1,5-lactone 6-phosphate + NADPH + H+ (R02736, EC 1.1.1.363, 1.1.1.49). Catalysed by glucose-6-phosphate 1-dehydrogenase: EJO69_03055, EJO69_07765.
* 6-Phospho-D-gluconate <=> D-Ribulose 5-phosphate. 6-Phospho-D-gluconate + NADP+ <=> D-Ribulose 5-phosphate + CO2 + NADPH + H+ (R01528, EC 1.1.1.44). Catalysed by 6-phosphogluconate dehydrogenase: gndA (EJO69_11170).
* 6-Phospho-D-gluconate <=> D-Ribulose 5-phosphate. 6-Phospho-D-gluconate + NAD+ <=> D-Ribulose 5-phosphate + CO2 + NADH + H+ (R10221, EC 1.1.1.343). Catalysed by 6-phosphogluconate dehydrogenase: gndA.
* beta-D-Glucose 6-phosphate <=> D-Glucono-1,5-lactone 6-phosphate. beta-D-Glucose 6-phosphate + NAD+ <=> D-Glucono-1,5-lactone 6-phosphate + NADH + H+ (R10907, EC 1.1.1.363). Catalysed by glucose-6-phosphate 1-dehydrogenase: EJO69_03055, EJO69_07765.
* alpha-D-Glucose 6-phosphate <=> beta-D-Fructose 6-phosphate (R02740, EC 5.3.1.9). Catalysed by glucose-6-phosphate isomerase: EJO69_04625.
* alpha-D-Glucose 6-phosphate <=> D-Fructose 6-phosphate (R13199, EC 5.3.1.9). Catalysed by glucose-6-phosphate isomerase: EJO69_04625.
* D-Glucose 1-phosphate <=> D-Glucose 6-phosphate (R08639, EC 5.4.2.2). Catalysed by phosphoglucomutase: EJO69_07895.
* D-Glucose 6-phosphate <=> D-Glucose. ATP + D-Glucose <=> ADP + D-Glucose 6-phosphate (R00299, EC 2.7.1.2). Catalysed by glucokinase: EJO69_07615.
* D-Gluconic acid <=> 6-Phospho-D-gluconate. ATP + D-Gluconic acid <=> ADP + 6-Phospho-D-gluconate (R01737, EC 2.7.1.12). Catalysed by gluconokinase: EJO69_08440.
* D-Glucose 6-phosphate <=> D-Fructose 6-phosphate (R00771, EC 5.3.1.9). Catalysed by glucose-6-phosphate isomerase: EJO69_04625.
* 1D-myo-Inositol 3-phosphate <=> myo-Inositol. 1D-myo-Inositol 3-phosphate + H2O <=> myo-Inositol + Orthophosphate (R01187, EC 3.1.3.25). Catalysed by myo-inositol-1(or 4)-monophosphatase: EJO69_03805, EJO69_11580.
* myo-Inositol <=> 2,4,6/3,5-Pentahydroxycyclohexanone. myo-Inositol + NAD+ <=> 2,4,6/3,5-Pentahydroxycyclohexanone + NADH + H+ (R01183, EC 1.1.1.18). Catalysed by myo-inositol 2-dehydrogenase / D-chiro-inositol 1-dehydrogenase: iolG (EJO69_03505).
* Starch <=> D-Glucose 1-phosphate. Starch + Orthophosphate <=> Amylose + D-Glucose 1-phosphate (R02111, EC 2.4.1.1). Catalysed by glycogen phosphorylase: glgP (EJO69_07120); 4-alpha-glucanotransferase: malQ (EJO69_05260).
* Starch <=> Maltose + Dextrin. Starch <=> Dextrin + Maltose (R02112, EC 3.2.1.1, 3.2.1.133). Catalysed by cyclomaltodextrinase / maltogenic alpha-amylase / neopullulanase: EJO69_08620; maltose alpha-D-glucosyltransferase / alpha-amylase: treS (EJO69_05905).
* Maltodextrin <=> Maltose. Maltodextrin + H2O <=> Maltose (R11262, EC 3.2.1.1, 3.2.1.133). Catalysed by cyclomaltodextrinase / maltogenic alpha-amylase / neopullulanase: EJO69_08620; maltose alpha-D-glucosyltransferase / alpha-amylase: treS.
* L-Homoserine <=> O-Succinyl-L-homoserine. Succinyl-CoA + L-Homoserine <=> CoA + O-Succinyl-L-homoserine (R01777, EC 2.3.1.46). Catalysed by homoserine O-acetyltransferase/O-succinyltransferase: EJO69_06765.
* O-Succinyl-L-homoserine <=> Succinate + L-Cystathionine. O-Succinyl-L-homoserine + L-Cysteine <=> L-Cystathionine + Succinate (R03260, EC 2.5.1.48). Catalysed by cystathionine gamma-synthase: EJO69_04140, EJO69_04315.
* Succinate <=> Succinyl-CoA. ATP + Succinate + CoA <=> ADP + Orthophosphate + Succinyl-CoA (R00405, EC 6.2.1.5). Catalysed by succinyl-CoA synthetase alpha subunit: sucD (EJO69_04700); succinyl-CoA synthetase beta subunit: EJO69_04705.
* Succinate <=> Fumarate. Quinone + Succinate <=> Hydroquinone + Fumarate (R02164, EC 1.3.5.1). Catalysed by succinate dehydrogenase flavoprotein subunit: EJO69_00055, EJO69_00675; succinate dehydrogenase iron-sulfur subunit: EJO69_00060, EJO69_00680; succinate dehydrogenase cytochrome b subunit: EJO69_00050, EJO69_00670.
* L-Threonine <=> 2-Oxobutanoate. L-Threonine <=> 2-Oxobutanoate + Ammonia (R00996, EC 4.3.1.19). Catalysed by threonine dehydratase: ilvA.
* Penicillin <=> 6-Aminopenicillanate. Penicillin + H2O <=> Carboxylate + 6-Aminopenicillanate (R02170, EC 3.5.1.11). Catalysed by penicillin G amidase: EJO69_02580.
* Fe-coproporphyrin III <=> Coproporphyrin III. Fe-coproporphyrin III + 2 H+ <=> Coproporphyrin III + Fe2+ (R11329, EC 4.99.1.9). Catalysed by protoporphyrin/coproporphyrin ferrochelatase: EJO69_07180.
* Aminofructose 6-phosphate <=> Iminoerythrose 4-phosphate. Aminofructose 6-phosphate + D-Ribose 5-phosphate <=> Iminoerythrose 4-phosphate + Sedoheptulose 7-phosphate (R06590, EC 2.2.1.1). Catalysed by transketolase: EJO69_03045, EJO69_06450, EJO69_06455.
* AMP <=> ADP. ATP + AMP <=> 2 ADP (R00127, EC 2.7.4.3). Catalysed by adenylate kinase: EJO69_12135.
* IMP <=> 1-(5'-Phosphoribosyl)-5-formamido-4-imidazolecarboxamide. IMP + H2O <=> 1-(5'-Phosphoribosyl)-5-formamido-4-imidazolecarboxamide (R01127, EC 3.5.4.10). Catalysed by phosphoribosylaminoimidazolecarboxamide formyltransferase / IMP cyclohydrolase: purH (EJO69_04675).
* IMP <=> Xanthosine 5'-phosphate. IMP + NAD+ + H2O <=> Xanthosine 5'-phosphate + NADH + H+ (R01130, EC 1.1.1.205). Catalysed by IMP dehydrogenase: guaB (EJO69_00090), EJO69_00110.
* Xanthosine 5'-phosphate <=> Xanthine. Xanthosine 5'-phosphate + Diphosphate <=> Xanthine + 5-Phospho-alpha-D-ribose 1-diphosphate (R02142, EC 2.4.2.8). Catalysed by hypoxanthine phosphoribosyltransferase: hpt (EJO69_06725).
* Xanthosine 5'-phosphate <=> Xanthosine. Xanthosine 5'-phosphate + H2O <=> Xanthosine + Orthophosphate (R02719, EC 3.1.3.5). Catalysed by 5'-nucleotidase: EJO69_06995, EJO69_07045; 5'-nucleotidase: EJO69_07255.
* Xanthosine <=> Xanthine. Xanthosine + Orthophosphate <=> Xanthine + alpha-D-Ribose 1-phosphate (R02297, EC 2.4.2.1). Catalysed by purine-nucleoside phosphorylase: EJO69_04540; purine-nucleoside phosphorylase: EJO69_03770.
* L-Asparagine <=> L-Aspartate. L-Asparagine + H2O <=> L-Aspartate + Ammonia (R00485, EC 3.5.1.1). Catalysed by L-asparaginase: EJO69_07145.
* (S)-Lactate <=> Pyruvate. (S)-Lactate + NAD+ <=> Pyruvate + NADH + H+ (R00703, EC 1.1.1.27). Catalysed by L-lactate dehydrogenase: EJO69_07595.
* 5-Phosphoribosylamine <=> 5-Phospho-alpha-D-ribose 1-diphosphate. 5-Phosphoribosylamine + Diphosphate + L-Glutamate <=> L-Glutamine + 5-Phospho-alpha-D-ribose 1-diphosphate + H2O (R01072, EC 2.4.2.14). Catalysed by amidophosphoribosyltransferase: EJO69_07025.
* L-Leucine <=> 4-Methyl-2-oxopentanoate. L-Leucine + 2-Oxoglutarate <=> 4-Methyl-2-oxopentanoate + L-Glutamate (R01090, EC 2.6.1.42). Catalysed by branched-chain amino acid aminotransferase: EJO69_05475.
* Butanoyl-CoA <=> Crotonoyl-CoA. Butanoyl-CoA + FAD <=> FADH2 + Crotonoyl-CoA (R01175, EC 1.3.3.6). Catalysed by acyl-CoA oxidase: EJO69_08545.
* alpha-D-Glucose <=> beta-D-Glucose (R01602, EC 5.1.3.3). Catalysed by aldose 1-epimerase: EJO69_03730.
* beta-D-Glucose <=> beta-D-Glucose 6-phosphate. ATP + beta-D-Glucose <=> ADP + beta-D-Glucose 6-phosphate (R01600, EC 2.7.1.2). Catalysed by glucokinase: EJO69_07615.
* beta-D-Glucose <=> beta-D-Glucose 6-phosphate. Polyphosphate + beta-D-Glucose <=> Polyphosphate + beta-D-Glucose 6-phosphate (R02187, EC 2.7.1.63). Catalysed by polyphosphate glucokinase: EJO69_01070, EJO69_12185.
* Apo-[acyl-carrier protein] <=> Acyl-carrier protein. CoA + Apo-[acyl-carrier protein] <=> Adenosine 3',5'-bisphosphate + Acyl-carrier protein (R01625, EC 2.7.8.7). Catalysed by holo-[acyl-carrier protein] synthase: EJO69_07575.
* alpha-D-Glucose <=> alpha-D-Glucose 6-phosphate. ATP + alpha-D-Glucose <=> ADP + alpha-D-Glucose 6-phosphate (R01786, EC 2.7.1.2). Catalysed by glucokinase: EJO69_07615.
* alpha-D-Glucose <=> alpha-D-Glucose 6-phosphate. Polyphosphate + alpha-D-Glucose <=> Polyphosphate + alpha-D-Glucose 6-phosphate (R02189, EC 2.7.1.63). Catalysed by polyphosphate glucokinase: EJO69_01070, EJO69_12185.
* N-Acetylornithine <=> N-Acetyl-L-glutamate 5-semialdehyde. N-Acetylornithine + 2-Oxoglutarate <=> N-Acetyl-L-glutamate 5-semialdehyde + L-Glutamate (R02283, EC 2.6.1.11). Catalysed by acetylornithine/N-succinyldiaminopimelate aminotransferase: EJO69_03405.
* (S,S)-Butane-2,3-diol <=> (S)-Acetoin. (S,S)-Butane-2,3-diol + NAD+ <=> (S)-Acetoin + NADH + H+ (R03707, EC 1.1.1.76). Catalysed by meso-butanediol dehydrogenase / (S,S)-butanediol dehydrogenase / diacetyl reductase: EJO69_04380.
* 5-Phosphoribosylamine <=> 5'-Phosphoribosylglycinamide. ATP + 5-Phosphoribosylamine + Glycine <=> ADP + Orthophosphate + 5'-Phosphoribosylglycinamide (R04144, EC 6.3.4.13). Catalysed by phosphoribosylamine---glycine ligase: purD (EJO69_07085).
* 5'-Phosphoribosylglycinamide <=> 5'-Phosphoribosyl-N-formylglycinamide. 10-Formyltetrahydrofolate + 5'-Phosphoribosylglycinamide <=> Tetrahydrofolate + 5'-Phosphoribosyl-N-formylglycinamide (R04325, EC 2.1.2.2). Catalysed by phosphoribosylglycinamide formyltransferase 1: EJO69_04685.
* 5'-Phosphoribosyl-N-formylglycinamide <=> 2-(Formamido)-N1-(5'-phosphoribosyl)acetamidine. ATP + 5'-Phosphoribosyl-N-formylglycinamide + L-Glutamine + H2O <=> ADP + Orthophosphate + 2-(Formamido)-N1-(5'-phosphoribosyl)acetamidine + L-Glutamate (R04463, EC 6.3.5.3). Catalysed by phosphoribosylformylglycinamidine synthase subunit PurS: purS (EJO69_07075); phosphoribosylformylglycinamidine synthase subunit PurQ / glutaminase: purQ; phosphoribosylformylglycinamidine synthase subunit PurL: purL (EJO69_07065).
* 2-(Formamido)-N1-(5'-phosphoribosyl)acetamidine <=> Aminoimidazole ribotide. ATP + 2-(Formamido)-N1-(5'-phosphoribosyl)acetamidine <=> ADP + Orthophosphate + Aminoimidazole ribotide (R04208, EC 6.3.3.1). Catalysed by phosphoribosylformylglycinamidine cyclo-ligase: EJO69_07020.
* Aminoimidazole ribotide <=> 5-Carboxyamino-1-(5-phospho-D-ribosyl)imidazole. ATP + Aminoimidazole ribotide + HCO3- <=> ADP + Orthophosphate + 5-Carboxyamino-1-(5-phospho-D-ribosyl)imidazole (R07404, EC 6.3.4.18). Catalysed by 5-(carboxyamino)imidazole ribonucleotide synthase: EJO69_11330.
* 5-Carboxyamino-1-(5-phospho-D-ribosyl)imidazole <=> 1-(5-Phospho-D-ribosyl)-5-amino-4-imidazolecarboxylate (R07405, EC 5.4.99.18). Catalysed by 5-(carboxyamino)imidazole ribonucleotide mutase: purE (EJO69_11335).
* 1-(5-Phospho-D-ribosyl)-5-amino-4-imidazolecarboxylate <=> 1-(5'-Phosphoribosyl)-5-amino-4-(N-succinocarboxamide)-imidazole. ATP + 1-(5-Phospho-D-ribosyl)-5-amino-4-imidazolecarboxylate + L-Aspartate <=> ADP + Orthophosphate + 1-(5'-Phosphoribosyl)-5-amino-4-(N-succinocarboxamide)-imidazole (R04591, EC 6.3.2.6). Catalysed by phosphoribosylaminoimidazole-succinocarboxamide synthase: EJO69_07080.
* 1-(5'-Phosphoribosyl)-5-amino-4-(N-succinocarboxamide)-imidazole <=> 1-(5'-Phosphoribosyl)-5-amino-4-imidazolecarboxamide. 1-(5'-Phosphoribosyl)-5-amino-4-(N-succinocarboxamide)-imidazole <=> Fumarate + 1-(5'-Phosphoribosyl)-5-amino-4-imidazolecarboxamide (R04559, EC 4.3.2.2). Catalysed by adenylosuccinate lyase: EJO69_07860.
* 1-(5'-Phosphoribosyl)-5-amino-4-imidazolecarboxamide <=> 1-(5'-Phosphoribosyl)-5-formamido-4-imidazolecarboxamide. 10-Formyltetrahydrofolate + 1-(5'-Phosphoribosyl)-5-amino-4-imidazolecarboxamide <=> Tetrahydrofolate + 1-(5'-Phosphoribosyl)-5-formamido-4-imidazolecarboxamide (R04560, EC 2.1.2.3). Catalysed by phosphoribosylaminoimidazolecarboxamide formyltransferase / IMP cyclohydrolase: purH.
* 2-Octaprenyl-6-methoxy-1,4-benzoquinone <=> 2-Octaprenyl-3-methyl-6-methoxy-1,4-benzoquinone. 2-Octaprenyl-6-methoxy-1,4-benzoquinone + S-Adenosyl-L-methionine <=> 2-Octaprenyl-3-methyl-6-methoxy-1,4-benzoquinone + S-Adenosyl-L-homocysteine (R04990). Catalysed by demethylmenaquinone methyltransferase / 2-methoxy-6-polyprenyl-1,4-benzoquinol methylase: EJO69_06245.
* meso-2,3-Butanediol <=> (R)-Acetoin. meso-2,3-Butanediol + NAD+ <=> (R)-Acetoin + NADH + H+ (R10505, EC 1.1.1.-). Catalysed by meso-butanediol dehydrogenase / (S,S)-butanediol dehydrogenase / diacetyl reductase: EJO69_04380.
* Very-long-chain acyl-CoA <=> Very-long-chain alpha-carboxyacyl-CoA. ATP + Very-long-chain acyl-CoA + HCO3- <=> ADP + Orthophosphate + Very-long-chain alpha-carboxyacyl-CoA (R13256, EC 6.4.1.-). Catalysed by acetyl-CoA/propionyl-CoA/long-chain acyl-CoA carboxylase, biotin carboxylase, biotin carboxyl carrier protein: EJO69_07560.
* UDP-glucose <=> D-Glucose 1-phosphate. UTP + D-Glucose 1-phosphate <=> Diphosphate + UDP-glucose (R00289, EC 2.7.7.9). Catalysed by UTP--glucose-1-phosphate uridylyltransferase: EJO69_01575.
* D-Fructose <=> D-Fructose 6-phosphate. ATP + D-Fructose <=> ADP + D-Fructose 6-phosphate (R00760, EC 2.7.1.4). Catalysed by fructokinase: EJO69_09370, EJO69_10660.
* Sucrose <=> D-Fructose. Sucrose + H2O <=> D-Fructose + D-Glucose (R00801, EC 3.2.1.20). Catalysed by alpha-glucosidase: EJO69_05920.
* (S)-3-Methyl-2-oxopentanoic acid + Enzyme N6-(lipoyl)lysine <=> [Dihydrolipoyllysine-residue (2-methylpropanoyl)transferase] S-(2-methylbutanoyl)dihydrolipoyllysine + CO2 (R04225, EC 1.2.4.4). Catalysed by 2-oxoisovalerate dehydrogenase E1 component: EJO69_06500.
* Enzyme N6-(dihydrolipoyl)lysine + NAD+ <=> Enzyme N6-(lipoyl)lysine + NADH + H+ (R07618, EC 1.8.1.4). Catalysed by dihydrolipoyl dehydrogenase: lpdA.

Other genes on the map
* EJO69_06855: pyruvate, phosphate dikinase [K01006; EC 2.7.9.1]

Name of this pathway: Biosynthesis of secondary metabolites - Flaviflexus salsibiostraticola
KEGG pathway fsl01110

Modules complete in this genome
* Lysine biosynthesis, DAP aminotransferase pathway, aspartate => lysine (M00527)
* Valine/isoleucine biosynthesis, pyruvate => valine / 2-oxobutanoate => isoleucine (M00019)
* Cysteine biosynthesis, serine => cysteine (M00021)
* C10-C20 isoprenoid biosynthesis, bacteria (M00364)
* C10-C20 isoprenoid biosynthesis, archaea (M00365)
* Histidine biosynthesis, PRPP => histidine (M00026)
* Pantothenate biosynthesis, valine/L-aspartate => pantothenate (M00119)
* Threonine biosynthesis, aspartate => homoserine => threonine (M00018)
* C5 isoprenoid biosynthesis, mevalonate pathway (M00095)
* Leucine biosynthesis, 2-oxoisovalerate => 2-oxoisocaproate (M00432)
* dTDP-L-Rha biosynthesis, Glc-1P => dTDP-L-Rha (M00793)

Related pathways
* Glycolysis / Gluconeogenesis; Citrate cycle (TCA cycle); Pentose phosphate pathway; Ascorbate and aldarate metabolism; Ubiquinone and other terpenoid-quinone biosynthesis; Arginine biosynthesis; Purine metabolism; Alanine, aspartate and glutamate metabolism; Glycine, serine and threonine metabolism; Monobactam biosynthesis; Cysteine and methionine metabolism; Valine, leucine and isoleucine degradation; Valine, leucine and isoleucine biosynthesis; Lysine biosynthesis; Carbapenem biosynthesis; Histidine metabolism; Tryptophan metabolism; Phenylalanine, tyrosine and tryptophan biosynthesis; Novobiocin biosynthesis; Cyanoamino acid metabolism; Starch and sucrose metabolism; Streptomycin biosynthesis; Polyketide sugar unit biosynthesis; Acarbose and validamycin biosynthesis; Glycerophospholipid metabolism; alpha-Linolenic acid metabolism; Glyoxylate and dicarboxylate metabolism; Butanoate metabolism; Riboflavin metabolism; Pantothenate and CoA biosynthesis; Porphyrin metabolism; Terpenoid backbone biosynthesis
